# Cardiolipin Biosynthesis CL(i-15:0/a-17:0/i-20:0/25:0) (PW374940)

Organism: Homo sapiens
Category: Metabolic

## Summary
Cardiolipin (CL) is an important component of the inner mitochondrial membrane where it constitutes about 20% of the total lipid composition. It is essential for the optimal function of numerous enzymes that are involved in mitochondrial energy metabolism (Wikipedia). Cardiolipin biosynthesis occurs mainly in the mitochondria, but there also exists an alternative synthesis route for CDP-diacylglycerol that takes place in the endoplasmic reticulum. This second route may supplement this pathway. All membrane-localized enzymes are coloured dark green in the image. First, dihydroxyacetone phosphate (or glycerone phosphate) from glycolysis is used by the cytosolic enzyme glycerol-3-phosphate dehydrogenase [NAD(+)] to synthesize sn-glycerol 3-phosphate. Second, the mitochondrial outer membrane enzyme glycerol-3-phosphate acyltransferase esterifies an acyl-group to the sn-1 position of sn-glycerol 3-phosphate to form 1-acyl-sn-glycerol 3-phosphate (lysophosphatidic acid or LPA). Third, the enzyme 1-acyl-sn-glycerol-3-phosphate acyltransferase converts LPA into phosphatidic acid (PA or 1,2-diacyl-sn-glycerol 3-phosphate) by esterifying an acyl-group to the sn-2 position of the glycerol backbone. PA is then transferred to the inner mitochondrial membrane to continue cardiolipin synthesis. Fourth, magnesium-dependent phosphatidate cytidylyltransferase catalyzes the conversion of PA into CDP-diacylglycerol. Fifth, CDP-diacylglycerol--glycerol-3-phosphate 3-phosphatidyltransferase synthesizes phosphatidylglycerophosphate (PGP). Sixth, phosphatidylglycerophosphatase and protein-tyrosine phosphatase dephosphorylates PGP to form phosphatidylglycerol (PG). Last, cardiolipin synthase catalyzes the synthesis of cardiolipin by transferring a phosphatidyl group from a second CDP-diacylglycerol to PG. It requires a divalent metal cation cofactor.

## Metabolites
Anteisoheptadecanoyl-CoA; CDP-DG(i-15:0/a-17:0); Coenzyme A; Cytidine monophosphate; Cytidine triphosphate; Dihydroxyacetone phosphate; Glycerol 3-phosphate; Hydrogen Ion; Isopentadecanoyl-CoA; LysoPA(i-15:0/0:0); NAD; NADH; PG(16:0/16:0); Phosphate; Pyrophosphate; Water

## References
PMID 16678169, PMID 21173190, PMID 22409430, PMID 16460752